Pathway: Phenylalanine metabolism - Bacillus anthracis A16
KEGG pathway bant00360
Organism: Bacillus anthracis A16 (Prokaryotes > Bacteria > Bacilli > Bacillus)
Genes are placed on KEGG's reference pathway by orthology. The organism may not use every step.
Class: Metabolism > Amino acid metabolism

## Reactions
- (3S)-3-Hydroxyadipyl-CoA => 3-Oxoadipyl-CoA. (3S)-3-Hydroxyadipyl-CoA + NAD+ <=> 3-Oxoadipyl-CoA + NADH + H+ (R06941, EC 1.1.1.157). Catalysed by 3-hydroxybutyryl-CoA dehydrogenase: A16_55970.
- Phenylpyruvate <=> L-Phenylalanine. L-Phenylalanine + 2-Oxoglutarate <=> Phenylpyruvate + L-Glutamate (R00694, EC 2.6.1.1, 2.6.1.9). Catalysed by aspartate aminotransferase: A16_16100; histidinol-phosphate aminotransferase: A16_15830, A16_29830.
- Phenylpyruvate => 2-Hydroxyphenylacetate. Phenylpyruvate + Oxygen <=> 2-Hydroxyphenylacetate + CO2 (R01372, EC 1.13.11.27). Catalysed by 4-hydroxyphenylpyruvate dioxygenase: A16_02570.
- D-Phenylalanine <=> Phenylpyruvate. D-Phenylalanine + 2-Oxoglutarate <=> Phenylpyruvate + D-Glutamate (R01582, EC 2.6.1.21). Catalysed by D-alanine transaminase: A16_22910, A16_54820.
- L-Phenylalanine => Phenylpyruvate. L-Phenylalanine + H2O + Oxygen <=> Phenylpyruvate + Ammonia + Hydrogen peroxide (R00689, EC 1.4.3.2). Catalysed by L-amino-acid oxidase: A16_19620, A16_20580.
- 2-Phenylacetamide => Phenylacetic acid. 2-Phenylacetamide + H2O <=> Phenylacetic acid + Ammonia (R02540, EC 3.5.1.4). Catalysed by amidase: A16_19590, A16_21070, A16_26290.
- L-Phenylalanine => L-Tyrosine. Tetrahydrobiopterin + L-Phenylalanine + Oxygen <=> Dihydrobiopterin + L-Tyrosine + H2O (R01795, EC 1.14.16.1). Catalysed by phenylalanine-4-hydroxylase: A16_45830.

## Compounds on the reference map, across all species
Pyruvate; Acetyl-CoA; Succinate; L-Phenylalanine; L-Tyrosine; Acetaldehyde; Succinyl-CoA; Fumarate; Phenylpyruvate; trans-Cinnamate; Benzoyl-CoA; Phenylacetyl-CoA; 2-Hydroxy-2,4-pentadienoate; Phenylacetaldehyde; 4-Hydroxyphenylacetate; 3-(2-Hydroxyphenyl)propanoate; trans-2-Hydroxycinnamate; alpha-Oxo-benzeneacetic acid; 3-Oxoadipyl-CoA; D-Phenylalanine; 2-Phenylacetamide; 2-Hydroxy-3-phenylpropenoate; N-Acetyl-L-phenylalanine; 4-Hydroxy-2-oxopentanoate; 3-(2,3-Dihydroxyphenyl)propanoate; Phenylacetylglutamine; 2-Hydroxy-6-oxonona-2,4-diene-1,9-dioate; Phenethylamine; 3-Hydroxyphenylacetate; Phenylacetylglycine; Phenyllactate; Phenylpropanoate; 2-Hydroxyphenylacetate; Phenylethyl alcohol; 2,6-Dihydroxyphenylacetate; Phenylacetic acid; 3-(3-Hydroxyphenyl)propanoic acid; cis-3-(Carboxy-ethyl)-3,5-cyclo-hexadiene-1,2-diol; trans-3-Hydroxycinnamate; cis-3-(3-Carboxyethenyl)-3,5-cyclohexadiene-1,2-diol; trans-2,3-Dihydroxycinnamate; 2-Hydroxy-6-ketononatrienedioate; 5-Carboxy-2-pentenoyl-CoA; (3S)-3-Hydroxyadipyl-CoA; Phenylglyoxylyl-CoA; 3-Oxo-5,6-dehydrosuberyl-CoA; 3-Oxo-5,6-dehydrosuberyl-CoA semialdehyde; 2-Oxepin-2(3H)-ylideneacetyl-CoA; 2-(1,2-Epoxy-1,2-dihydrophenyl)acetyl-CoA; Polyporic acid; Ascocorynin

## Related pathways
- Glycolysis / Gluconeogenesis; Citrate cycle (TCA cycle); Tyrosine metabolism; Benzoate degradation; Phenylalanine, tyrosine and tryptophan biosynthesis; Styrene degradation
